De Novo Triacylglycerol Biosynthesis TG(18:2(9Z,12Z)/22:1(13Z)/20:4(8Z,11Z,14Z,17Z)) (SMP0156744)

Organism: Bos taurus
Category: Metabolite Pathway / Metabolic
Propagated by homology from SMP0024273

Summary
A triglyceride (TG, triacylglycerol, TAG, or triacylglyceride) is an ester derived from glycerol and three fatty acids. Triglycerides are the main constituents of body fat in humans and other animals, as well as vegetable fat. They are also present in the blood to enable the bidirectional transference of adipose fat and blood glucose from the liver, and are a major component of human skin oils. (Wikipedia) De novo biosynthesis of triglycerides is also known as the phosphatidic acid pathway, and it is mainly associated with the liver and adipose tissue. All membrane-localized enzymes are coloured dark green in the image. First, dihydroxyacetone phosphate (or glycerone phosphate) from glycolysis is used by the cytosolic enzyme glycerol-3-phosphate dehydrogenase [NAD(+)] to synthesize sn-glycerol 3-phosphate. Second, the mitochondrial outer membrane enzyme glycerol-3-phosphate acyltransferase esterifies an acyl-group to the sn-1 position of sn-glycerol 3-phosphate to form 1-acyl-sn-glycerol 3-phosphate (lysophosphatidic acid or LPA). The next three steps are localized to the endoplasmic reticulum membrane. The enzyme 1-acyl-sn-glycerol-3-phosphate acyltransferase converts LPA into phosphatidic acid (1,2-diacyl-sn-glycerol 3-phosphate) by esterifying an acyl-group to the sn-2 position of the glycerol backbone. Next, magnesium-dependent phosphatidate phosphatase catalyzes the conversion of phosphatidic acid into diacylglycerol. Last, the enzyme diacylglycerol O-acyltransferase synthesizes triacylglycerol from diacylglycerol and a fatty acyl-CoA.

Reactions among these elements
1. Dihydroxyacetone phosphate + NADH => Glycerol 3-phosphate + NAD; catalyst: Glycerol-3-phosphate dehydrogenase [NAD(+)], cytoplasmic (GPD1)
2. Linoleoyl-CoA + Glycerol 3-phosphate => Coenzyme A + LysoPA(18:2(9Z,12Z)/0:0); catalyst: Glycerol-3-phosphate acyltransferase (GNPAT), glycerol-3-phosphate acyltransferase
3. LysoPA(18:2(9Z,12Z)/0:0) + Erucoyl-CoA => Coenzyme A + PA(18:2(9Z,12Z)/22:1(13Z)); catalyst: 1-Acyl-sn-glycerol-3-phosphate acyltransferase (AGPAT1)
4. PA(18:2(9Z,12Z)/22:1(13Z)) + Water => DG(18:2(9Z,12Z)/22:1(13Z)/0:0) + Phosphate; catalyst: Phosphatidate phosphatase
5. DG(18:2(9Z,12Z)/22:1(13Z)/0:0) + Eicosatetraenoyl-CoA => TG(18:2(9Z,12Z)/22:1(13Z)/20:4(8Z,11Z,14Z,17Z)) + Coenzyme A; catalyst: Diacylglycerol O-acyltransferase

Proteins
Glycerol-3-phosphate dehydrogenase [NAD(+)], cytoplasmic (GPD1, Q5EA88)

Metabolites
Coenzyme A; DG(18:2(9Z,12Z)/22:1(13Z)/0:0); Dihydroxyacetone phosphate; Eicosatetraenoyl-CoA; Erucoyl-CoA; Glycerol 3-phosphate; Hydrogen Ion; Linoleoyl-CoA; LysoPA(18:2(9Z,12Z)/0:0); NAD; NADH; PA(18:2(9Z,12Z)/22:1(13Z)); Phosphate; TG(18:2(9Z,12Z)/22:1(13Z)/20:4(8Z,11Z,14Z,17Z)); Water

References
PMID 16305752, PMID 16276094, PMID 11860120, PMID 19393038, PMID 11827942, PMID 12077321